Nucleotide interconversion in Campylobacter jejuni subsp jejuni 81116
Subsystem of AGORA2 Campylobacter jejuni subsp jejuni 81116, a genome-scale metabolic model of Campylobacter jejuni subsp jejuni 81116, version 2.01. It holds 54 reactions and 32 genes.

1. Adenylate Kinase (ADK1), EC 2.7.4.3
   AMP + ATP <=> 2 ADP  (cytosol)
   Genes: 407148.6.607_17.peg

2. adenylate kinase (Inorganic triphosphate) (ADK2), EC 2.7.4.3
   AMP + triphosphate(5-) <=> ADP + Diphosphate  (cytosol)
   Genes: WP_002855137.1 or C8J_RS03105

3. Adentylate Kinase (GTP) (ADK3), EC 2.7.4.10, 2.7.4.4
   AMP + GTP <=> ADP + GDP  (cytosol)
   Genes: 407148.6.607_17.peg

4. Adenosine Kinase (ADNK1), EC 2.7.1.20, 2.7.1.74
   Adenosine + ATP => ADP + AMP + H+  (cytosol)
   Genes: C8J_RS07355 or WP_002867071.1

5. Adenylosuccinate Synthase (ADSS), EC 6.3.4.4
   L-aspartate + GTP + IMP => N6-(1,2-Dicarboxyethyl)-AMP + GDP + 2 H+ + phosphate  (cytosol)
   Genes: 407148.6.1413.peg

6. 3, 5-Bisphosphate Nucleotidase (BPNT), EC 3.1.3.7, 3.1.3.97
   H2O + adenosine 3,5-bismonophosphate(4-) => AMP + phosphate  (cytosol)
   Genes: C8J_RS08140

7. 3,5-Cyclic-nucleotide 5-nucleotidohydrolase (CNNH)
   3,5-Cyclic nucleotide + H2O <=> Nucleoside 5-phosphate  (cytosol)
   Genes: C8J_RS08200

8. Cytidylate Kinase (CMP) (CYTK1), EC 2.7.4.14, 2.7.4.25
   ATP + CMP <=> ADP + CDP  (cytosol)

9. adenylate kinase (CTP) (ADK5)
   AMP + CTP <=> ADP + CDP  (cytosol)
   Genes: 407148.6.607_17.peg

10. Nucleoside-Diphosphate Kinase (ATP:CDP) (NDPK3), EC 2.7.4.6
   ATP + CDP <=> ADP + CTP  (cytosol)
   Genes: C8J_RS01595 or WP_002854376.1

11. dCTP deaminase (DCTPD2), EC 3.5.4.13
   CTP + H2O + H+ => Ammonium + UTP  (cytosol)
   Genes: WP_002856264.1 or C8J_RS06380

12. CTP Synthase (NH3) (CTPS1), EC 6.3.4.2
   ATP + Ammonium + UTP => ADP + CTP + 2 H+ + phosphate  (cytosol)
   Genes: C8J_RS00130 or (WP_002866519.1 or C8J_RS03220)

13. Nucleoside-Diphosphate Kinase (ATP:UDP) (NDPK2), EC 2.7.4.6
   ATP + UDP <=> ADP + UTP  (cytosol)
   Genes: 407148.6.317_16.peg

14. Uridine triphosphate:AMP phosphotransferase (UTPATPT), EC 2.7.4.10
   AMP + UTP <=> ADP + UDP  (cytosol)
   Genes: 407148.6.607_17.peg

15. Ribonucleoside-Diphosphate Reductase (CDP) (RNDR3), EC 1.17.4.1
   CDP + Reduced thioredoxin => dCDP + H2O + Oxidized thioredoxin  (cytosol)
   Genes: C8J_RS01090 or C8J_RS00115

16. adenylate kinase (dCTP) (ADK8)
   AMP + dCTP <=> ADP + dCDP  (cytosol)
   Genes: 407148.6.607_17.peg

17. Nucleoside-Diphosphate Kinase (ATP:dCDP) (NDPK7), EC 2.7.4.6
   ATP + dCDP <=> ADP + dCTP  (cytosol)
   Genes: C8J_RS01595 or WP_002854376.1

18. dCTP deaminase (DCTPD), EC 3.5.4.13
   dCTP + H2O + H+ => dUTP + Ammonium  (cytosol)
   Genes: C8J_RS06380 or WP_002856264.1

19. adenylate kinase (dUTP) (ADK11)
   AMP + dUTP <=> ADP + dUDP  (cytosol)
   Genes: 407148.6.607_17.peg

20. Nucleoside-Diphosphate Kinase (ATP:dUDP) (NDPK6), EC 2.7.4.6
   ATP + dUDP <=> ADP + dUTP  (cytosol)
   Genes: C8J_RS01595 or WP_002854376.1

21. ATP:dUMP Phosphotransferase (URIDK3), EC 3.2.1.18
   ATP + dUMP <=> ADP + dUDP  (cytosol)
   Genes: WP_002866189.1 or C8J_RS05795

22. Deoxyguanylate Kinase (dGMP:ATP) (DGK1), EC 2.7.4.12, 2.7.4.13, 2.7.4.8
   ATP + dGMP <=> ADP + dGDP  (cytosol)
   Genes: (WP_002866189.1 or C8J_RS05795) or (C8J_RS05795 or WP_002866189.1)

23. adenylate kinase (dGTP) (ADK9)
   AMP + dGTP <=> ADP + dGDP  (cytosol)
   Genes: 407148.6.607_17.peg

24. Nucleoside-Diphosphate Kinase (ATP:dGDP) (NDPK5), EC 2.7.4.6
   ATP + dGDP <=> ADP + dGTP  (cytosol)
   Genes: C8J_RS01595 or WP_002854376.1

25. Deoxyuridine Kinase (ATP:Deoxyuridine) (DURIK1), EC 2.7.1.145, 2.7.1.21
   ATP + Deoxyuridine => ADP + dUMP + H+  (cytosol)
   Genes: WP_032603621.1 or WP_002876965.1

26. Thymidylate Synthase (TMDS), EC 2.1.1.45
   dUMP + 5,10-Methylenetetrahydrofolate => 7,8-Dihydrofolate + dTMP  (cytosol)

27. DTMP Kinase (DTMPK), EC 2.7.4.12, 2.7.4.13, 2.7.4.9
   ATP + dTMP => ADP + dTDP  (cytosol)
   Genes: C8J_RS03725 or WP_002866899.1

28. adenylate kinase (dTTP) (ADK10)
   AMP + dTTP <=> ADP + dTDP  (cytosol)
   Genes: 407148.6.607_17.peg

29. Nucleoside-Diphosphate Kinase (ATP:dTDP) (NDPK4), EC 2.7.4.6
   ATP + dTDP <=> ADP + dTTP  (cytosol)
   Genes: C8J_RS01595 or WP_002854376.1

30. Guanosine ribohydrolase (GNNUC), EC 3.2.2.1
   Guanosine + H2O => Guanine + D-ribose  (cytosol)
   Genes: C8J_RS01635

31. IMP Dehydrogenase (IMPD), EC 1.1.1.205
   H2O + IMP + NAD+ => H+ + NADH + Xanthosine 5-phosphate  (cytosol)
   Genes: 407148.6.1202_19.peg

32. GMP Synthase (GMPS2), EC 6.3.5.2
   ATP + L-glutamine + H2O + Xanthosine 5-phosphate => AMP + L-glutamate + GMP + 2 H+ + Diphosphate  (cytosol)
   Genes: 407148.6.1009_17.peg

33. Guanylate Kinase (GMP:ATP) (GK1), EC 2.7.4.8
   ATP + GMP <=> ADP + GDP  (cytosol)
   Genes: (C8J_RS05795 or WP_002866189.1) or (C8J_RS05795 or WP_002866189.1)

34. guanylate kinase (GMPdATP) (GK2), EC 2.7.4.8
   dATP + GMP <=> dADP + GDP  (cytosol)
   Genes: C8J_RS05795 or WP_002866189.1

35. adenylate kinase (dATP) (ADK7)
   AMP + dATP <=> ADP + dADP  (cytosol)
   Genes: 407148.6.607_17.peg

36. Nucleoside-Diphosphate Kinase (ATP:dADP) (NDPK8), EC 2.7.4.6
   ATP + dADP <=> ADP + dATP  (cytosol)
   Genes: C8J_RS01595 or WP_002854376.1

37. ATP:AMP Phosphotransferase Ec:2.7.4.11 (r0345)
   ATP + dAMP(2-) <=> ADP + dADP  (cytosol)
   Genes: WP_002855137.1 or C8J_RS03105

38. Inosine hydrolase (INSH), EC 3.2.2.8
   H2O + Inosine => Hypoxanthine + D-ribose  (cytosol)
   Genes: C8J_RS01635

39. Nucleoside-Diphosphate Kinase (ATP:GDP) (NDPK1), EC 2.7.4.6
   ATP + GDP <=> ADP + GTP  (cytosol)
   Genes: C8J_RS01595 or WP_002854376.1

40. Nucleoside-Diphosphate Kinase (ATP:DIDP) (NDPK10), EC 2.7.4.6
   ATP + dIDP <=> ADP + dITP(4-)  (cytosol)
   Genes: WP_002854376.1

41. Nucleoside-Diphosphate Kinase (ATP:IDP) (NDPK9), EC 2.7.4.6
   ATP + IDP(3-) <=> ADP + ITP(3-)  (cytosol)
   Genes: C8J_RS01595 or WP_002854376.1

42. ATP:nucleoside-phosphate phosphotransferase (NPPH)
   ATP + Nucleoside phosphate <=> ADP + Nucleoside diphosphate  (cytosol)
   Genes: WP_002866189.1 or C8J_RS05795

43. 3, 5-Cyclic-Nucleotide Phosphodiesterase (PDE1), EC 3.1.4.17, 3.1.4.53
   3,5-cyclic AMP(1-) + H2O => AMP + H+  (cytosol)
   Genes: C8J_RS08200

44. 3, 5-Cyclic-Nucleotide Phosphodiesterase (PDE4), EC 3.1.4.17, 3.1.4.35
   3,5-cyclic GMP(1-) + H2O => GMP + H+  (cytosol)
   Genes: C8J_RS08200

45. guanosine-3,5-bis(diphosphate) 3-diphosphatase (PPGPPDP), EC 3.1.7.2
   H2O + Guanosine 3,5-bis(diphosphate) => GDP + Diphosphate  (cytosol)
   Genes: C8J_RS06275

46. Ribonucleoside-Diphosphate Reductase (ADP) (RNDR1), EC 1.17.4.1
   ADP + Reduced thioredoxin => dADP + H2O + Oxidized thioredoxin  (cytosol)
   Genes: C8J_RS01090 or C8J_RS00115

47. Ribonucleoside-Diphosphate Reductase (GDP) (RNDR2), EC 1.17.4.1
   GDP + Reduced thioredoxin => dGDP + H2O + Oxidized thioredoxin  (cytosol)
   Genes: C8J_RS01090 or C8J_RS00115

48. Ribonucleoside-Diphosphate Reductase (UDP) (RNDR4), EC 1.17.4.1
   Reduced thioredoxin + UDP => dUDP + H2O + Oxidized thioredoxin  (cytosol)
   Genes: C8J_RS01090 or C8J_RS00115

49. Sulfate Adenylyltransferase (SADT), EC 2.7.7.4
   ATP + H+ + sulfate => 5-adenylyl sulfate(2-) + Diphosphate  (cytosol)
   Genes: 407148.6.993_11.peg or 407148.6.994_4.peg

50. Adenylyl-Sulfate Kinase (ADSK), EC 2.7.1.25
   5-adenylyl sulfate(2-) + ATP => ADP + H+ + Phosphoadenosine phosphosulfate  (cytosol)
   Genes: 407148.6.660.peg

51. Thymidine Kinase (ATP:Thymidine) (TMDK1), EC 2.7.1.145, 2.7.1.21
   ATP + Thymidine => ADP + dTMP + H+  (cytosol)
   Genes: WP_032603621.1 or WP_002876965.1

52. UMP Kinase (UMPK), EC 2.7.4.14, 2.7.4.22, 2.7.4.4
   ATP + UMP <=> ADP + UDP  (cytosol)
   Genes: (WP_002855137.1 or C8J_RS03105) or (C8J_RS05795 or WP_002866189.1)

53. Guanosine Aminohydrolase (r1384), EC 3.5.4.15
   Guanosine + H2O + H+ <=> Ammonium + xanthosine  (cytosol)
   Genes: C8J_RS07725

54. Xanthosine hydrolase (XTSNH), EC 3.2.2.8
   H2O + xanthosine => D-ribose + Xanthine  (cytosol)
   Genes: C8J_RS01635

Genes: 407148.6.607_17.peg, WP_002855137.1, C8J_RS03105, C8J_RS07355, WP_002867071.1, 407148.6.660.peg, 407148.6.1413.peg, C8J_RS08140, C8J_RS08200, C8J_RS00130, WP_002866519.1, C8J_RS03220, C8J_RS06380, WP_002856264.1, WP_002866189.1, C8J_RS05795, C8J_RS03725, WP_002866899.1, WP_032603621.1, WP_002876965.1, 407148.6.1009_17.peg, C8J_RS01635, 407148.6.1202_19.peg, C8J_RS01595, WP_002854376.1, 407148.6.317_16.peg, C8J_RS06275, C8J_RS01090, C8J_RS00115, 407148.6.993_11.peg, 407148.6.994_4.peg, C8J_RS07725